# 2-Oxocarboxylic acid metabolism - Acinetobacter indicus
KEGG pathway aid01210
Organism: Acinetobacter indicus (Prokaryotes > Bacteria > other Gammaproteobacteria > Acinetobacter)
The steps and any description are KEGG's general ones. This genome's genes are matched to them by orthology.
Class: Pathway map

Valine/isoleucine biosynthesis, pyruvate => valine / 2-oxobutanoate => isoleucine (module M00019, complete in this genome)
1. Pyruvate => (S)-2-Acetolactate. (S)-2-Acetolactate + CO2 <=> 2 Pyruvate (R00226, EC 2.2.1.6). Catalysed by acetolactate synthase I/II/III large subunit: CTZ23_12670; acetolactate synthase I/III small subunit: ilvN (CTZ23_12665).
2. (S)-2-Acetolactate <=> 3-Hydroxy-3-methyl-2-oxobutanoic acid (R05071, EC 1.1.1.86). Catalysed by ketol-acid reductoisomerase: ilvC (CTZ23_12660).
3. 3-Hydroxy-3-methyl-2-oxobutanoic acid => (R)-2,3-Dihydroxy-3-methylbutanoate. (R)-2,3-Dihydroxy-3-methylbutanoate + NADP+ <=> 3-Hydroxy-3-methyl-2-oxobutanoic acid + NADPH + H+ (R04440, EC 1.1.1.86). Catalysed by ketol-acid reductoisomerase: ilvC.
Alternative to steps 2-3: (S)-2-Acetolactate => (R)-2,3-Dihydroxy-3-methylbutanoate. (R)-2,3-Dihydroxy-3-methylbutanoate + NADP+ <=> (S)-2-Acetolactate + NADPH + H+ (R04439, EC 1.1.1.86). Catalysed by ketol-acid reductoisomerase: ilvC.
4. (R)-2,3-Dihydroxy-3-methylbutanoate => 3-Methyl-2-oxobutanoic acid. (R)-2,3-Dihydroxy-3-methylbutanoate <=> 3-Methyl-2-oxobutanoic acid + H2O (R04441, EC 4.2.1.9). Catalysed by dihydroxy-acid dehydratase: ilvD (CTZ23_15025), CTZ23_15030.
5. 3-Methyl-2-oxobutanoic acid <=> L-Valine. L-Valine + 2-Oxoglutarate <=> 3-Methyl-2-oxobutanoic acid + L-Glutamate (R01214, EC 2.6.1.42). Catalysed by branched-chain amino acid aminotransferase: CTZ23_03005.
6. New starting compound: 2-Oxobutanoate => (S)-2-Aceto-2-hydroxybutanoate. Pyruvate + 2-Oxobutanoate <=> (S)-2-Aceto-2-hydroxybutanoate + CO2 (R08648, EC 2.2.1.6). Catalysed by acetolactate synthase I/II/III large subunit: CTZ23_12670; acetolactate synthase I/III small subunit: ilvN.
7. (S)-2-Aceto-2-hydroxybutanoate <=> (R)-3-Hydroxy-3-methyl-2-oxopentanoate (R05069, EC 1.1.1.86). Catalysed by ketol-acid reductoisomerase: ilvC.
8. (R)-3-Hydroxy-3-methyl-2-oxopentanoate => (R)-2,3-Dihydroxy-3-methylpentanoate. (R)-2,3-Dihydroxy-3-methylpentanoate + NADP+ <=> (R)-3-Hydroxy-3-methyl-2-oxopentanoate + NADPH + H+ (R05068, EC 1.1.1.86). Catalysed by ketol-acid reductoisomerase: ilvC.
9. (R)-2,3-Dihydroxy-3-methylpentanoate => (S)-3-Methyl-2-oxopentanoic acid. (R)-2,3-Dihydroxy-3-methylpentanoate <=> (S)-3-Methyl-2-oxopentanoic acid + H2O (R05070, EC 4.2.1.9). Catalysed by dihydroxy-acid dehydratase: ilvD, CTZ23_15030.
10. (S)-3-Methyl-2-oxopentanoic acid <=> L-Isoleucine. L-Isoleucine + 2-Oxoglutarate <=> (S)-3-Methyl-2-oxopentanoic acid + L-Glutamate (R02199, EC 2.6.1.42). Catalysed by branched-chain amino acid aminotransferase: CTZ23_03005.

Citrate cycle, first carbon oxidation, oxaloacetate => 2-oxoglutarate (module M00010, complete in this genome)
1. Oxaloacetate + Acetyl-CoA => Citrate. Citrate + CoA <=> Acetyl-CoA + H2O + Oxaloacetate (R00351, EC 2.3.3.1, 2.3.3.5). Catalysed by citrate synthase: gltA (CTZ23_10895); 2-methylcitrate synthase: CTZ23_07580.
2. Citrate => Isocitrate. Citrate <=> cis-Aconitate + H2O (R01325, EC 4.2.1.3). Catalysed by aconitate hydratase 2 / 2-methylisocitrate dehydratase: CTZ23_06035. Then: Isocitrate <=> cis-Aconitate + H2O (R01900, EC 4.2.1.3). Catalysed by aconitate hydratase 2 / 2-methylisocitrate dehydratase: CTZ23_06035. Alternatively: Citrate <=> Isocitrate (R01324, EC 4.2.1.3). Catalysed by aconitate hydratase 2 / 2-methylisocitrate dehydratase: CTZ23_06035.
3. Isocitrate => 2-Oxoglutarate. Isocitrate + NADP+ <=> Oxalosuccinate + NADPH + H+ (R01899, EC 1.1.1.42). Catalysed by isocitrate dehydrogenase: CTZ23_02985, CTZ23_05305. Then: Oxalosuccinate <=> 2-Oxoglutarate + CO2 (R00268, EC 1.1.1.42). Catalysed by isocitrate dehydrogenase: CTZ23_02985, CTZ23_05305. Alternatively: Isocitrate + NADP+ <=> 2-Oxoglutarate + CO2 + NADPH + H+ (R00267, EC 1.1.1.42). Catalysed by isocitrate dehydrogenase: CTZ23_02985, CTZ23_05305.

Ornithine biosynthesis, glutamate => ornithine (module M00028, complete in this genome)
1. L-Glutamate => N-Acetyl-L-glutamate. Acetyl-CoA + L-Glutamate <=> CoA + N-Acetyl-L-glutamate (R00259, EC 2.3.1.1). Catalysed by glutamate N-acetyltransferase / amino-acid N-acetyltransferase: argJ (CTZ23_03240); amino-acid N-acetyltransferase: CTZ23_00180.
2. N-Acetyl-L-glutamate => N-Acetyl-L-glutamate 5-phosphate. ATP + N-Acetyl-L-glutamate <=> ADP + N-Acetyl-L-glutamate 5-phosphate (R02649, EC 2.7.2.8). Catalysed by acetylglutamate kinase: argB (CTZ23_11980).
3. N-Acetyl-L-glutamate 5-phosphate => N-Acetyl-L-glutamate 5-semialdehyde. N-Acetyl-L-glutamate 5-semialdehyde + Orthophosphate + NADP+ <=> N-Acetyl-L-glutamate 5-phosphate + NADPH + H+ (R03443, EC 1.2.1.38). Catalysed by N-acetyl-gamma-glutamyl-phosphate reductase: CTZ23_07630.
4. N-Acetyl-L-glutamate 5-semialdehyde => N-Acetylornithine. N-Acetylornithine + 2-Oxoglutarate <=> N-Acetyl-L-glutamate 5-semialdehyde + L-Glutamate (R02283, EC 2.6.1.11). Catalysed by acetylornithine/N-succinyldiaminopimelate aminotransferase: CTZ23_09545.
5. N-Acetylornithine => L-Ornithine. N-Acetylornithine + L-Glutamate <=> L-Ornithine + N-Acetyl-L-glutamate (R02282, EC 2.3.1.35). Catalysed by glutamate N-acetyltransferase / amino-acid N-acetyltransferase: argJ.

Leucine biosynthesis, 2-oxoisovalerate => 2-oxoisocaproate (module M00432, complete in this genome)
1. 3-Methyl-2-oxobutanoic acid + Acetyl-CoA => alpha-Isopropylmalate. alpha-Isopropylmalate + CoA <=> Acetyl-CoA + 3-Methyl-2-oxobutanoic acid + H2O (R01213, EC 2.3.3.13). Catalysed by 2-isopropylmalate synthase: leuA (CTZ23_02305).
2. alpha-Isopropylmalate => (2R,3S)-3-Isopropylmalate. alpha-Isopropylmalate <=> 2-Isopropylmaleate + H2O (R03968, EC 4.2.1.33). Catalysed by 3-isopropylmalate/(R)-2-methylmalate dehydratase large subunit: leuC (CTZ23_13200); 3-isopropylmalate/(R)-2-methylmalate dehydratase small subunit: leuD (CTZ23_13195). Then: (2R,3S)-3-Isopropylmalate <=> 2-Isopropylmaleate + H2O (R04001, EC 4.2.1.33). Catalysed by 3-isopropylmalate/(R)-2-methylmalate dehydratase large subunit: leuC; 3-isopropylmalate/(R)-2-methylmalate dehydratase small subunit: leuD.
3. (2R,3S)-3-Isopropylmalate => 4-Methyl-2-oxopentanoate. (2R,3S)-3-Isopropylmalate + NAD+ <=> (2S)-2-Isopropyl-3-oxosuccinate + NADH + H+ (R04426, EC 1.1.1.85). Catalysed by 3-isopropylmalate dehydrogenase: leuB (CTZ23_13185). Then: 4-Methyl-2-oxopentanoate + CO2 <=> (2S)-2-Isopropyl-3-oxosuccinate (R01652). Non-enzymatic.

Ectoine biosynthesis, aspartate => ectoine (module M00033, partly present)
1. L-Aspartate => 4-Phospho-L-aspartate. ATP + L-Aspartate <=> ADP + 4-Phospho-L-aspartate (R00480, EC 2.7.2.4). Catalysed by aspartate kinase: CTZ23_09410.
2. 4-Phospho-L-aspartate => L-Aspartate 4-semialdehyde. L-Aspartate 4-semialdehyde + Orthophosphate + NADP+ <=> 4-Phospho-L-aspartate + NADPH + H+ (R02291, EC 1.2.1.11). Catalysed by aspartate-semialdehyde dehydrogenase: asd (CTZ23_13145).
3. L-Aspartate 4-semialdehyde => L-2,4-Diaminobutanoate. L-Glutamate + L-Aspartate 4-semialdehyde <=> 2-Oxoglutarate + L-2,4-Diaminobutanoate (R06977, EC 2.6.1.76). Catalysed by diaminobutyrate-2-oxoglutarate transaminase: CTZ23_09655.
4. L-2,4-Diaminobutanoate => N(gamma)-Acetyldiaminobutyrate. Reaction R06978. No gene is listed for this step.
5. N(gamma)-Acetyldiaminobutyrate => Ectoine. Reaction R06979. No gene is listed for this step.

Isoleucine biosynthesis, pyruvate => 2-oxobutanoate (module M00535, partly present)
1. Pyruvate => (R)-2-Methylmalate. Reaction R07399. No gene is listed for this step.
2. (R)-2-Methylmalate => 2-Methylmaleate. (R)-2-Methylmalate <=> 2-Methylmaleate + H2O (R03896, EC 4.2.1.35). Catalysed by 3-isopropylmalate/(R)-2-methylmalate dehydratase large subunit: leuC; 3-isopropylmalate/(R)-2-methylmalate dehydratase small subunit: leuD.
3. 2-Methylmaleate => D-erythro-3-Methylmalate. 2-Methylmaleate + H2O <=> D-erythro-3-Methylmalate (R03898, EC 4.2.1.35). Catalysed by 3-isopropylmalate/(R)-2-methylmalate dehydratase large subunit: leuC; 3-isopropylmalate/(R)-2-methylmalate dehydratase small subunit: leuD.
4. D-erythro-3-Methylmalate => 2-Oxobutanoate. 2-Oxobutanoate + CO2 + NADH + H+ <=> D-erythro-3-Methylmalate + NAD+ (R00994, EC 1.1.1.85). Catalysed by 3-isopropylmalate dehydrogenase: leuB.

Further reactions
2-Oxoglutarate <=> L-Glutamate. L-Alanine + 2-Oxoglutarate <=> Pyruvate + L-Glutamate (R00258, EC 2.6.1.2). Catalysed by alanine-synthesizing transaminase: CTZ23_09040.
Links 2-Oxoglutarate + L-Phenylalanine and L-Glutamate + Phenylpyruvate. L-Phenylalanine + 2-Oxoglutarate <=> Phenylpyruvate + L-Glutamate (R00694, EC 2.6.1.1). Catalysed by aspartate aminotransferase: CTZ23_09745.
Links 2-Oxoglutarate + L-Tyrosine and L-Glutamate + 3-(4-Hydroxyphenyl)pyruvate. L-Tyrosine + 2-Oxoglutarate <=> 3-(4-Hydroxyphenyl)pyruvate + L-Glutamate (R00734, EC 2.6.1.1). Catalysed by aspartate aminotransferase: CTZ23_09745.
2-Oxoglutarate => Succinyl-CoA. 2-Oxoglutarate + CoA + NAD+ <=> Succinyl-CoA + CO2 + NADH + H+ (R08549, EC 1.2.1.105). Catalysed by 2-oxoglutarate dehydrogenase E1 component: CTZ23_10870; dihydrolipoyl dehydrogenase: lpdA (CTZ23_10860), CTZ23_12855; 2-oxoglutarate dehydrogenase E2 component (dihydrolipoamide succinyltransferase): odhB (CTZ23_10865).
2-Oxoadipate => Glutaryl-CoA. 2-Oxoadipate + CoA + NAD+ <=> Glutaryl-CoA + CO2 + NADH + H+ (R01933, EC 1.2.1.-). Catalysed by dihydrolipoyl dehydrogenase: lpdA, CTZ23_12855; 2-oxoglutarate dehydrogenase E2 component (dihydrolipoamide succinyltransferase): odhB.
Pyruvate => Acetyl-CoA. Pyruvate + CoA + NAD+ <=> Acetyl-CoA + CO2 + NADH + H+ (R00209, EC 1.2.1.104). Catalysed by pyruvate dehydrogenase E1 component: aceE (CTZ23_00655); dihydrolipoyl dehydrogenase: lpdA, CTZ23_12855; pyruvate dehydrogenase E2 component (dihydrolipoyllysine-residue acetyltransferase): CTZ23_00660.
3-Methyl-2-oxobutanoic acid => 2-Methylpropanoyl-CoA. 3-Methyl-2-oxobutanoic acid + CoA + NAD+ <=> 2-Methylpropanoyl-CoA + CO2 + NADH + H+ (R01210, EC 1.2.1.25). Catalysed by dihydrolipoyl dehydrogenase: lpdA, CTZ23_12855.
2-Oxobutanoate <=> (S)-2-Aminobutanoate. (S)-2-Aminobutanoate + 2-Oxoglutarate <=> 2-Oxobutanoate + L-Glutamate (R10991, EC 2.6.1.42). Catalysed by branched-chain amino acid aminotransferase: CTZ23_03005.
(S)-3-Methyl-2-oxopentanoic acid => (S)-2-Methylbutanoyl-CoA. (S)-3-Methyl-2-oxopentanoic acid + CoA + NAD+ <=> (S)-2-Methylbutanoyl-CoA + CO2 + NADH + H+ (R03171, EC 1.2.1.25). Catalysed by dihydrolipoyl dehydrogenase: lpdA, CTZ23_12855.
Oxaloacetate <=> L-Aspartate. L-Aspartate + 2-Oxoglutarate <=> Oxaloacetate + L-Glutamate (R00355, EC 2.6.1.1). Catalysed by aspartate aminotransferase: CTZ23_09745.
alpha-Isopropylmalate => (2R,3S)-3-Isopropylmalate. (2R,3S)-3-Isopropylmalate <=> alpha-Isopropylmalate (R10170, EC 4.2.1.33). Catalysed by 3-isopropylmalate/(R)-2-methylmalate dehydratase large subunit: leuC; 3-isopropylmalate/(R)-2-methylmalate dehydratase small subunit: leuD.
(2R,3S)-3-Isopropylmalate => 4-Methyl-2-oxopentanoate. (2R,3S)-3-Isopropylmalate + NAD+ <=> 4-Methyl-2-oxopentanoate + CO2 + NADH + H+ (R10052, EC 1.1.1.85). Catalysed by 3-isopropylmalate dehydrogenase: leuB.
4-Methyl-2-oxopentanoate <=> L-Leucine. L-Leucine + 2-Oxoglutarate <=> 4-Methyl-2-oxopentanoate + L-Glutamate (R01090, EC 2.6.1.42). Catalysed by branched-chain amino acid aminotransferase: CTZ23_03005.
4-Methyl-2-oxopentanoate => 3-Methylbutanoyl-CoA. 4-Methyl-2-oxopentanoate + CoA + NAD+ <=> 3-Methylbutanoyl-CoA + CO2 + NADH + H+ (R01651, EC 1.2.1.25). Catalysed by dihydrolipoyl dehydrogenase: lpdA, CTZ23_12855.
2-(2'-Methylthio)ethylmalic acid <=> 3-(2'-Methylthio)ethylmalic acid (R08620, EC 4.2.1.170). Catalysed by 3-isopropylmalate/(R)-2-methylmalate dehydratase large subunit: leuC.
Links 2-Oxo-5-methylthiopentanoic acid and Homomethionine. 2-Oxo-5-methylthiopentanoic acid + L-Amino acid <=> Homomethionine + 2-Oxo acid (R08622, EC 2.6.1.-). Catalysed by branched-chain amino acid aminotransferase: CTZ23_03005.
2-(3'-Methylthio)propylmalic acid <=> 3-(3'-Methylthio)propylmalic acid (R08624, EC 4.2.1.170). Catalysed by 3-isopropylmalate/(R)-2-methylmalate dehydratase large subunit: leuC.
Links 2-Oxo-6-methylthiohexanoic acid and Dihomomethionine. 2-Oxo-6-methylthiohexanoic acid + L-Amino acid <=> Dihomomethionine + 2-Oxo acid (R08626, EC 2.6.1.-). Catalysed by branched-chain amino acid aminotransferase: CTZ23_03005.
2-(4'-Methylthio)butylmalic acid <=> 3-(4'-Methylthio)butylmalic acid (R08628, EC 4.2.1.170). Catalysed by 3-isopropylmalate/(R)-2-methylmalate dehydratase large subunit: leuC.
2-(5'-Methylthio)pentylmalic acid <=> 3-(5'-Methylthio)pentylmalic acid (R08634, EC 4.2.1.170). Catalysed by 3-isopropylmalate/(R)-2-methylmalate dehydratase large subunit: leuC.
2-(6'-Methylthio)hexylmalic acid <=> 3-(6'-Methylthio)hexylmalic acid (R08641, EC 4.2.1.170). Catalysed by 3-isopropylmalate/(R)-2-methylmalate dehydratase large subunit: leuC.
2-(7'-Methylthio)heptylmalic acid <=> 3-(7'-Methylthio)heptylmalic acid (R08645, EC 4.2.1.170). Catalysed by 3-isopropylmalate/(R)-2-methylmalate dehydratase large subunit: leuC.

Modules complete in this genome
Valine/isoleucine biosynthesis, pyruvate => valine / 2-oxobutanoate => isoleucine (M00019)
Ornithine biosynthesis, glutamate => ornithine (M00028)
Citrate cycle, first carbon oxidation, oxaloacetate => 2-oxoglutarate (M00010)
Citrate cycle, second carbon oxidation, 2-oxoglutarate => oxaloacetate (M00011)
Leucine biosynthesis, 2-oxoisovalerate => 2-oxoisocaproate (M00432)
Pyruvate oxidation, pyruvate => acetyl-CoA (M00307)
